Tetrahydromethanopterin Biosynthesis in an organism or community that the file does not name
Subsystem of 2015_07_28_model (marichards/methanococcus), a genome-scale metabolic model of an organism or community that the file does not name. It holds 16 reactions and 7 genes.

1. MptA
   H2O + GTP => H + Formate + PPi + 7,8-dihydronepterin_2_3-cyclicphosphate  (cytosol)
   Genes: mmp0034

2. 7,8-dihydronepterin 2' :3'-cyclicphosphate hydrolase
   H2O + 7,8-dihydronepterin_2_3-cyclicphosphate => Dihydroneopterin_phosphate  (cytosol)
   Genes: mmp0230

3. Dihydroneopterin monophosphate dephosphorylase, EC 3.6.1.-
   H2O + Dihydroneopterin_phosphate <=> H + Phosphate + Dihydroneopterin  (cytosol)

4. Dihydroneopterin aldolase, EC 4.1.2.25
   Dihydroneopterin <=> 6-hydroxymethyl_dihydropterin + Glycolaldehyde  (cytosol)
   Genes: mmp0243

5. ATP:2-amino-4-hydroxy-6-hydroxymethyl-7,8-dihydropteridine, EC 2.7.6.3
   ATP + 6-hydroxymethyl_dihydropterin <=> AMP + 2-Amino-4-hydroxy-6-hydroxymethyl-7-8-dihydropteridinediphosphate  (cytosol)
   Genes: mmp0579

6. 7,8 dihydropteroate synthase (methanopterin)
   2-Amino-4-hydroxy-6-hydroxymethyl-7-8-dihydropteridinediphosphate + 4-(B-D-ribofuranosyl)aminobenzene_5-phosphate <=> PPi + 7,8-dihydropterin-6-ylmethyl-4-(B-D-ribofuranosyl)_aminobenzene_5-phosphate  (cytosol)

7. Tetrahydromethanopterin synthase
   H2O + 2 NADH + 2 ATP + 2 S-Adenosyl-L-methionine + PRPP + 7,8-dihydropterin-6-ylmethyl-4-(B-D-ribofuranosyl)_aminobenzene_5-phosphate + (S)-2-Hydroxyglutarate <=> Phosphate + 2 NAD + 2 ADP + 2 PPi + 2 S-Adenosyl-homocysteine + H4MPT  (cytosol)

8. (S)-alpha-hydroxyglutarate dehydrogenase, EC 1.1.1.399, 1.1.1.95
   H + NADH + 2-Oxoglutarate <=> NAD + (S)-2-Hydroxyglutarate  (cytosol)

9. ADTH synthase
   L-Aspartate4-semialdehyde + 6-deoxy-5-ketofructose-1-phosphate => 2-amino-2,3,7-trideoxy-D-lyxo-hept-6-ulosonate + Hydroxypyruvaldehyde_phosphate  (cytosol)
   Genes: mmp0686

10. ADTH oxidoreductase
   H + H2O + NAD + 2-amino-2,3,7-trideoxy-D-lyxo-hept-6-ulosonate <=> NADH + NH3 + 3-Dehydroquinate  (cytosol)
   Genes: mmp0006

11. 3-dehydroquinate aminotransferase
   NH3 + 3-Dehydroquinate <=> H + H2O + 4-Amino-3-Dehydroquinate  (cytosol)

12. 4-aminodehydroshikimate synthase
   4-Amino-3-Dehydroquinate <=> H2O + 4-Amino-3-Dehydroshikimate  (cytosol)

13. 4-aminoshikimate dehydrogenase
   H + NADH + 4-Amino-3-Dehydroshikimate <=> NAD + 4-Aminoshikimate  (cytosol)

14. 4-aminoshikimate dehydratase
   4-Aminoshikimate <=> H2O + 4-amino-3-hydroxycyclohexa-1,5-diene-1-carboxylate  (cytosol)

15. 4-aminobenzoic acid synthase
   4-amino-3-hydroxycyclohexa-1,5-diene-1-carboxylate <=> H2O + ABEE  (cytosol)

16. beta-ribofuranosylaminobenzene 5'-phosphate synthase
   PRPP + ABEE <=> CO2 + PPi + 4-(B-D-ribofuranosyl)aminobenzene_5-phosphate  (cytosol)
   Genes: mmp0279